One subsystem of AGORA2 Klebsiella pneumoniae subsp pneumoniae KPNIH12, a genome-scale metabolic model of Klebsiella pneumoniae subsp pneumoniae KPNIH12, version 2.01: 10 reactions and 4 genes.
Reactions are grouped by the subsystem they have in other AGORA2 strains.

1. 2-fluorobenzoate,NADH:oxygen oxidoreductase (1,2-hydroxylating)
   2-Fluorobenzoate + H+ + NADH + O2 -> 2-Fluorocyclohexadiene-cis,cis-1,2-diol-1-carboxylate + NAD+  (cytoplasm)
   Genes: WP_004151769.1

2. 2-fluorobenzoate,NADH:oxygen oxidoreductase (1,2-hydroxylating)
   2-Fluorobenzoate + H+ + NADH + O2 -> 6-Fluorocyclohexadiene-cis,cis-1,2-diol-1-carboxylate + NAD+  (cytoplasm)
   Genes: WP_004151769.1

3. 3-fluorobenzoate,NADH:oxygen oxidoreductase (1,2-hydroxylating)
   3-Fluorobenzoate + H+ + NADH + O2 -> 3-Fluorocyclohexadiene-cis,cis-1,2-diol-1-carboxylate + NAD+  (cytoplasm)
   Genes: WP_004151769.1

4. 3-fluorocyclohexadiene-cis,cis-1,2-diol-1-carboxylate:NAD+oxidoreductase (decarboxylating)
   3-Fluorocyclohexadiene-cis,cis-1,2-diol-1-carboxylate + NAD+ -> 3-Fluorocatechol + CO2 + NADH  (cytoplasm)
   Genes: WP_002893888.1

5. 3-fluorocatechol:oxygen 1,2-oxidoreductase
   3-Fluorocatechol + O2 <-> 2-Fluoro-cis,cis-muconate + 2 H+  (cytoplasm)
   Genes: WP_002906469.1 or KPNIH12_RS20990

6. 3-fluorobenzoate,NADH:oxygen oxidoreductase (1,2-hydroxylating)
   3-Fluorobenzoate + H+ + NADH + O2 -> 5-Fluorocyclohexadiene-cis,cis-1,2-diol-1-carboxylate + NAD+  (cytoplasm)
   Genes: WP_004151769.1

7. 5-Fluorocyclohexadiene-cis,cis-1,2-diol-1-carboxylate:NAD+oxidoreductase (decarboxylating)
   5-Fluorocyclohexadiene-cis,cis-1,2-diol-1-carboxylate + NAD+ <-> 4-Fluorocatechol + CO2 + NADH  (cytoplasm)
   Genes: WP_002893888.1

8. 4-fluorocyclohexadiene-cis,cis-1,2-diol-1-carboxylate:NAD+oxidoreductase (decarboxylating)
   4-Fluorocyclohexadiene-cis,cis-1,2-diol-1-carboxylate + NAD+ <-> 4-Fluorocatechol + CO2 + NADH  (cytoplasm)
   Genes: WP_002893888.1

9. 4-fluorocatechol:oxygen 1,2-oxidoreductase
   4-Fluorocatechol + O2 <-> 3-Fluoro-cis,cis-muconate + 2 H+  (cytoplasm)
   Genes: WP_002906469.1 or KPNIH12_RS20990

10. 4-fluorobenzoate,NADH:oxygen oxidoreductase (1,2-hydroxylating)
   4-Fluorobenzoate + H+ + NADH + O2 -> 4-Fluorocyclohexadiene-cis,cis-1,2-diol-1-carboxylate + NAD+  (cytoplasm)
   Genes: WP_004151769.1

Subsystem: Fluorobenzoate degradation